Exchange in Bacillus subtilis subsp. subtilis str. 168 (part 6 of 6)
Subsystem of Model Exported from COBRA Toolbox (linnsandvik/Supplementary-data-Master-thesis), a genome-scale metabolic model of Bacillus subtilis subsp. subtilis str. 168. It holds 1742 reactions and 1146 genes.

1273. Butyro-betaine ABC transport
   C11459 [extracellular] + C00001 [cytoplasm] + C00002 [cytoplasm] => C00009 [cytoplasm] + C00080 [cytoplasm] + C00008 [cytoplasm] + C11459 [cytoplasm]
   Genes: opuAA and opuAB and opuAC

1274. 2-(beta-D-Glucosyl)-sn-glycerol ABC transport
   C11546 [extracellular] + C00001 [cytoplasm] + C00002 [cytoplasm] => C00009 [cytoplasm] + C00080 [cytoplasm] + C00008 [cytoplasm] + C11546 [cytoplasm]
   Genes: (nupN and nupO and nupP and nupQ) or (msmE and msmF and msmG) or (frlP and frlM and frlN and frlO)

1275. Fe3+-ABC transport, EC 3.6.3.30, 7.2.2.e
   C14819 [extracellular] + C00001 [cytoplasm] + C00002 [cytoplasm] => C00009 [cytoplasm] + C00080 [cytoplasm] + C00008 [cytoplasm] + C14819 [cytoplasm]
   Genes: (pbtN and pbtO and pbtP and pbtQ) or (feuC and feuB and feuA)

1276. L-Methionine ABC transport, EC 3.6.3.22
   C00073 [extracellular] + C00001 [cytoplasm] + C00002 [cytoplasm] => C00009 [cytoplasm] + C00080 [cytoplasm] + C00008 [cytoplasm] + C00073 [cytoplasm]
   Genes: (metQ and metP and metN) or (yhcG and yhcH and yhcJ) or (ytrF and ytrE and ytrB)

1277. Biotin ABC transporter
   C00120 [extracellular] + C00001 [cytoplasm] + C00002 [cytoplasm] => C00009 [cytoplasm] + C00080 [cytoplasm] + C00008 [cytoplasm] + C00120 [cytoplasm]
   Genes: bioY or bioYB

1278. Cysteine uptake, EC 3.6.3.21
   C00097 [extracellular] + C00001 [cytoplasm] + C00002 [cytoplasm] => C00009 [cytoplasm] + C00080 [cytoplasm] + C00008 [cytoplasm] + C00097 [cytoplasm]
   Genes: yxeO and yxeN and yxeM

1279. rxn05304
   C00491 [extracellular] + C00001 [cytoplasm] + C00002 [cytoplasm] => C00009 [cytoplasm] + C00080 [cytoplasm] + C00008 [cytoplasm] + C00491 [cytoplasm]
   Genes: yxeO and yxeN and yxeM

1280. H2Ot5
   C00001 [cytoplasm] => C00001 [extracellular]

1281. beta-D-Glucoside glucohydrolase
   C00001 + C00185 => 2 C00221  (extracellular)
   Genes: bglH or bglC or gmuD

1282. arsenobetaine transport in via ABC system
   cpd11597 [extracellular] + C00001 [cytoplasm] + C00002 [cytoplasm] => C00009 [cytoplasm] + C00080 [cytoplasm] + C00008 [cytoplasm] + cpd11597 [cytoplasm]
   Genes: opuAA and opuAB and opuAC

1283. butanesulfonate transport via ABC system
   cpd11596 [extracellular] + C00001 [cytoplasm] + C00002 [cytoplasm] => C00009 [cytoplasm] + C00080 [cytoplasm] + C00008 [cytoplasm] + cpd11596 [cytoplasm]
   Genes: ssuB and ssuA and ssuC

1284. FMNH2-dependent monooxygenase (butanesulfonate), EC 1.14.14.5
   C00007 + C01847 + cpd11596 => C00001 + C00061 + C11481 + C01412  (cytoplasm)
   Genes: ssuD

1285. Cobalamin uptake in via ABC transport, EC 3.6.3.33
   C00541 [extracellular] + C00001 [cytoplasm] + C00002 [cytoplasm] => C00009 [cytoplasm] + C00080 [cytoplasm] + C00008 [cytoplasm] + C00541 [cytoplasm]
   Genes: yvrA and yvrB and yvrC

1286. cadmium transport out via ABC system, EC 3.6.3.3, 3.6.3.46, 3.A.3.-.-
   C00001 [cytoplasm] + C00002 [cytoplasm] + C01413 [cytoplasm] => C01413 [extracellular] + C00009 [cytoplasm] + C00080 [cytoplasm] + C00008 [cytoplasm]
   Genes: pfeT or cadA

1287. Copper export via ATPase, EC 3.6.3.-, 3.6.3.4, 3.A.3.-.-
   C00001 [cytoplasm] + C00002 [cytoplasm] + C00070 [cytoplasm] => C00070 [extracellular] + C00009 [cytoplasm] + C00080 [cytoplasm] + C00008 [cytoplasm]
   Genes: cutJ or copA

1288. Dipeptide transport via ABC system (ala-asp), EC 3.6.3.23, 3.A.1.5.-
   cpd11593 [extracellular] + C00001 [cytoplasm] + C00002 [cytoplasm] => C00009 [cytoplasm] + C00080 [cytoplasm] + C00008 [cytoplasm] + cpd11593 [cytoplasm]
   Genes: dppB and dppC and dppD and dppE

1289. Dipeptide transport via ABC system (gly-glu)
   cpd11592 [extracellular] + C00001 [cytoplasm] + C00002 [cytoplasm] => C00009 [cytoplasm] + C00080 [cytoplasm] + C00008 [cytoplasm] + cpd11592 [cytoplasm]
   Genes: dppB and dppC and dppD and dppE

1290. Dipeptide transport via ABC system (gly-met), EC 3.6.3.23, 3.A.1.5.-
   cpd11591 [extracellular] + C00001 [cytoplasm] + C00002 [cytoplasm] => C00009 [cytoplasm] + C00080 [cytoplasm] + C00008 [cytoplasm] + cpd11591 [cytoplasm]
   Genes: dppB and dppC and dppD and dppE

1291. Dipeptide transport via ABC system (met-ala), EC 3.A.1.5.-
   cpd11590 [extracellular] + C00001 [cytoplasm] + C00002 [cytoplasm] => C00009 [cytoplasm] + C00080 [cytoplasm] + C00008 [cytoplasm] + cpd11590 [cytoplasm]
   Genes: dppB and dppC and dppD and dppE

1292. Dipeptide transport via ABC system (gly-asp), EC 3.6.3.23
   cpd11589 [extracellular] + C00001 [cytoplasm] + C00002 [cytoplasm] => C00009 [cytoplasm] + C00080 [cytoplasm] + C00008 [cytoplasm] + cpd11589 [cytoplasm]
   Genes: dppB and dppC and dppD and dppE

1293. Dipeptide transport via ABC system (gly-pro-L), EC 3.A.1.5.-
   cpd11588 [extracellular] + C00001 [cytoplasm] + C00002 [cytoplasm] => C00009 [cytoplasm] + C00080 [cytoplasm] + C00008 [cytoplasm] + cpd11588 [cytoplasm]
   Genes: dppB and dppC and dppD and dppE

1294. Dipeptide transport via ABC system (cgly), EC 3.6.3.23, 3.A.1.5.-
   C01419 [extracellular] + C00001 [cytoplasm] + C00002 [cytoplasm] => C00009 [cytoplasm] + C00080 [cytoplasm] + C00008 [cytoplasm] + C01419 [cytoplasm]
   Genes: dppB and dppC and dppD and dppE

1295. Dipeptide transport via ABC system (ala-gln), EC 3.6.3.23, 3.A.1.5.-
   cpd11587 [extracellular] + C00001 [cytoplasm] + C00002 [cytoplasm] => C00009 [cytoplasm] + C00080 [cytoplasm] + C00008 [cytoplasm] + cpd11587 [cytoplasm]
   Genes: dppB and dppC and dppD and dppE

1296. Dipeptide transport via ABC system (ala-glu), EC 3.A.1.5.-
   cpd11586 [extracellular] + C00001 [cytoplasm] + C00002 [cytoplasm] => C00009 [cytoplasm] + C00080 [cytoplasm] + C00008 [cytoplasm] + cpd11586 [cytoplasm]
   Genes: dppB and dppC and dppD and dppE

1297. Dipeptide transport via ABC system (ala-gly), EC 3.6.3.23, 3.A.1.5.-
   cpd11585 [extracellular] + C00001 [cytoplasm] + C00002 [cytoplasm] => C00009 [cytoplasm] + C00080 [cytoplasm] + C00008 [cytoplasm] + cpd11585 [cytoplasm]
   Genes: dppB and dppC and dppD and dppE

1298. Dipeptide transport via ABC system (ala-his), EC 3.6.3.23, 3.A.1.5.-
   cpd11584 [extracellular] + C00001 [cytoplasm] + C00002 [cytoplasm] => C00009 [cytoplasm] + C00080 [cytoplasm] + C00008 [cytoplasm] + cpd11584 [cytoplasm]
   Genes: dppB and dppC and dppD and dppE

1299. Dipeptide transport via ABC system (ala-leu), EC 3.6.3.23, 3.A.1.5.-
   cpd11583 [extracellular] + C00001 [cytoplasm] + C00002 [cytoplasm] => C00009 [cytoplasm] + C00080 [cytoplasm] + C00008 [cytoplasm] + cpd11583 [cytoplasm]
   Genes: dppB and dppC and dppD and dppE

1300. Dipeptide transport via ABC system (ala-thr), EC 3.A.1.5.-
   cpd11582 [extracellular] + C00001 [cytoplasm] + C00002 [cytoplasm] => C00009 [cytoplasm] + C00080 [cytoplasm] + C00008 [cytoplasm] + cpd11582 [cytoplasm]
   Genes: dppB and dppC and dppD and dppE

1301. Dipeptide transport via ABC system (gly-asn), EC 3.A.1.5.-
   cpd11581 [extracellular] + C00001 [cytoplasm] + C00002 [cytoplasm] => C00009 [cytoplasm] + C00080 [cytoplasm] + C00008 [cytoplasm] + cpd11581 [cytoplasm]
   Genes: dppB and dppC and dppD and dppE

1302. Dipeptide transport via ABC system (gly-gln), EC 3.6.3.23, 3.A.1.5.-
   cpd11580 [extracellular] + C00001 [cytoplasm] + C00002 [cytoplasm] => C00009 [cytoplasm] + C00080 [cytoplasm] + C00008 [cytoplasm] + cpd11580 [cytoplasm]
   Genes: dppB and dppC and dppD and dppE

1303. Djenkolate transporter via ABC system
   C08275 [extracellular] + C00001 [cytoplasm] + C00002 [cytoplasm] => C00009 [cytoplasm] + C00080 [cytoplasm] + C00008 [cytoplasm] + C08275 [cytoplasm]

1304. Deoxyribose transport via ABC system, EC 3.6.3.17
   C01801 [extracellular] + C00001 [cytoplasm] + C00002 [cytoplasm] => C00009 [cytoplasm] + C00080 [cytoplasm] + C00008 [cytoplasm] + C01801 [cytoplasm]
   Genes: rbsD and rbsA and rbsC and rbsB

1305. Deoxyribokinase
   C00002 + C01801 => C00008 + C00673  (cytoplasm)
   Genes: rbsK

1306. ecotine transport in via ABC system
   C06231 [extracellular] + C00001 [cytoplasm] + C00002 [cytoplasm] => C00009 [cytoplasm] + C00080 [cytoplasm] + C00008 [cytoplasm] + C06231 [cytoplasm]
   Genes: opuCD and opuCC and opuCB and opuCA

1307. ethanesulfonate transport via ABC system
   cpd11579 [extracellular] + C00001 [cytoplasm] + C00002 [cytoplasm] => C00009 [cytoplasm] + C00080 [cytoplasm] + C00008 [cytoplasm] + cpd11579 [cytoplasm]
   Genes: ssuB and ssuA and ssuC

1308. FMNH2-dependent monooxygenase (ethanesulfonate)
   C00007 + C01847 + cpd11579 => C00001 + C00061 + C00084 + C11481  (cytoplasm)
   Genes: ssuD

1309. iron (II) transport via ABC system
   C14818 [extracellular] + C00001 [cytoplasm] + C00002 [cytoplasm] => C00009 [cytoplasm] + C00080 [cytoplasm] + C00008 [cytoplasm] + C14818 [cytoplasm]
   Genes: (feuC and feuB and feuA) or (pbtN and pbtO and pbtP and pbtQ)

1310. iron (III) dicitrate transport via ABC system
   2 C00158 [extracellular] + C14819 [extracellular] + C00001 [cytoplasm] + C00002 [cytoplasm] => C00009 [cytoplasm] + C00080 [cytoplasm] + C00008 [cytoplasm] + 2 C00158 [cytoplasm] + C14819 [cytoplasm]
   Genes: (sxzY and sxzZ and sxzA) or feuV

1311. Ferroxamine transport via ABC system
   C07597 [extracellular] + C00001 [cytoplasm] + C00002 [cytoplasm] => C00009 [cytoplasm] + C00080 [cytoplasm] + C00008 [cytoplasm] + C07597 [cytoplasm]
   Genes: fhuC and fhuG and fhuB and fhuD

1312. gamma-butyrobetaine transport in via ABC system
   C01181 [extracellular] + C00001 [cytoplasm] + C00002 [cytoplasm] => C00009 [cytoplasm] + C00080 [cytoplasm] + C00008 [cytoplasm] + C01181 [cytoplasm]
   Genes: opuAA and opuAB and opuAC

1313. hexanesulfonate transport via ABC system
   cpd11578 [extracellular] + C00001 [cytoplasm] + C00002 [cytoplasm] => C00009 [cytoplasm] + C00080 [cytoplasm] + C00008 [cytoplasm] + cpd11578 [cytoplasm]
   Genes: ssuB and ssuA and ssuC

1314. FMN-dependent monooxygenase (hexanesulfonate)
   C00007 + C01847 + cpd11578 => C00001 + C00061 + C11481 + cpd15611  (cytoplasm)
   Genes: ssuD

1315. Isethionate transport via ABC system
   C05123 [extracellular] + C00001 [cytoplasm] + C00002 [cytoplasm] => C00009 [cytoplasm] + C00080 [cytoplasm] + C00008 [cytoplasm] + C05123 [cytoplasm]
   Genes: ssuB and ssuA and ssuC

1316. FMNH2-dependent monooxygenase, EC 1.14.14.5
   C00007 + C01847 + C05123 => C00001 + C00061 + C11481 + C00266  (cytoplasm)
   Genes: ssuD

1317. lanthionine transport via ABC system
   cpd11577 [extracellular] + C00001 [cytoplasm] + C00002 [cytoplasm] => C00009 [cytoplasm] + C00080 [cytoplasm] + C00008 [cytoplasm] + cpd11577 [cytoplasm]

1318. Lactose transport out via ABC system, EC 3.6.3.18
   C00243 [extracellular] + C00001 [cytoplasm] + C00002 [cytoplasm] => C00009 [cytoplasm] + C00080 [cytoplasm] + C00008 [cytoplasm] + C00243 [cytoplasm]
   Genes: (yesO and rhgP and rhgQ) or lplB

1319. cysteate transport via ABC system
   C00506 [extracellular] + C00001 [cytoplasm] + C00002 [cytoplasm] => C00009 [cytoplasm] + C00080 [cytoplasm] + C00008 [cytoplasm] + C00506 [cytoplasm]
   Genes: ssuB and ssuA and ssuC

1320. lipoic acid transport via ABC system
   C00725 [extracellular] + C00001 [cytoplasm] + C00002 [cytoplasm] => C00009 [cytoplasm] + C00080 [cytoplasm] + C00008 [cytoplasm] + C00725 [cytoplasm]

1321. Maltotriose transport via ABC system, EC 3.6.3.18
   C01835 [extracellular] + C00001 [cytoplasm] + C00002 [cytoplasm] => C00009 [cytoplasm] + C00080 [cytoplasm] + C00008 [cytoplasm] + C01835 [cytoplasm]

1322. molybdate transport via ABC system, EC 3.6.3.29, 3.A.1.8.-
   C06232 [extracellular] + C00001 [cytoplasm] + C00002 [cytoplasm] => C00009 [cytoplasm] + C00080 [cytoplasm] + C00008 [cytoplasm] + C06232 [cytoplasm]
   Genes: yvgK and modA and modB

1323. MOPS transport via ABC system
   cpd11575 [extracellular] + C00001 [cytoplasm] + C00002 [cytoplasm] => C00009 [cytoplasm] + C00080 [cytoplasm] + C00008 [cytoplasm] + cpd11575 [cytoplasm]
   Genes: ssuB and ssuA and ssuC

1324. methanesulfonate transport via ABC system
   C11145 [extracellular] + C00001 [cytoplasm] + C00002 [cytoplasm] => C00009 [cytoplasm] + C00080 [cytoplasm] + C00008 [cytoplasm] + C11145 [cytoplasm]
   Genes: ssuB and ssuA and ssuC

1325. FMNH2-dependent monooxygenase (methanesulfonate), EC 1.14.14.34
   C00007 + C01847 + C11145 => C00001 + C00061 + C00067 + C11481  (cytoplasm)
   Genes: ssuD

1326. diphosphate transport in via ABC system
   C00013 [extracellular] + C00001 [cytoplasm] + C00002 [cytoplasm] => C00013 [cytoplasm] + C00009 [cytoplasm] + C00080 [cytoplasm] + C00008 [cytoplasm]

1327. Puromycin efflux  via ABC system, EC 3.6.3.44
   C00001 [cytoplasm] + C00002 [cytoplasm] + C01610 [cytoplasm] => C01610 [extracellular] + C00009 [cytoplasm] + C00080 [cytoplasm] + C00008 [cytoplasm]
   Genes: mdr

1328. sulfoacetate transport via ABC system
   C14179 [extracellular] + C00001 [cytoplasm] + C00002 [cytoplasm] => C00009 [cytoplasm] + C00080 [cytoplasm] + C00008 [cytoplasm] + C14179 [cytoplasm]
   Genes: ssuB and ssuA and ssuC

1329. FMNH2-dependent monooxygenase (sulfoacetate)
   C00007 + C01847 + C14179 => C00001 + C00061 + C00048 + C11481  (cytoplasm)
   Genes: ssuD

1330. thioglycolate transport via ABC system
   C02086 [extracellular] + C00001 [cytoplasm] + C00002 [cytoplasm] => C00009 [cytoplasm] + C00080 [cytoplasm] + C00008 [cytoplasm] + C02086 [cytoplasm]

1331. Glycerophosphodiester phosphodiesterase (Glycerophosphoglycerol), EC 3.1.4.46
   C00001 + C03274 <=> C00093 + C00116  (cytoplasm)
   Genes: glpQA or yhdW or glpQ

1332. ATP:glycerol 3-phosphotransferase
   C00002 + C00116 => C00008 + C00093  (cytoplasm)
   Genes: glpK

1333. glycerol-3-phosphate dehydrogenase (menaquinone 7), EC 1.1.99.5
   C00093 + cpd11606 => C00111 + C00828  (cytoplasm)
   Genes: glpD

1334. glycerol transport in/out via diffusion reversible
   C00116 [cytoplasm] <=> C00116 [extracellular]
   Genes: glpF

1335. palmitoyl-cardiolipin synthase
   2 cpd15538 <=> C00116 + cpd15791  (cytoplasm)
   Genes: clsA or clsC

1336. myristoyl-cardiolipin synthase
   2 cpd15536 <=> C00116 + cpd15792  (cytoplasm)
   Genes: clsA or clsC

1337. stearoyl-cardiolipin synthase
   2 cpd15540 <=> C00116 + cpd15793  (cytoplasm)
   Genes: clsA or clsC

1338. isoheptadecanoyl-cardiolipin synthase
   2 cpd15722 <=> C00116 + cpd15794  (cytoplasm)
   Genes: clsA or clsC

1339. anteisoheptadecanoyl-cardiolipin synthase
   2 cpd15723 <=> C00116 + cpd15795  (cytoplasm)
   Genes: clsA or clsC

1340. isotetradecanoyl-cardiolipin synthase
   2 cpd15724 <=> C00116 + cpd15796  (cytoplasm)
   Genes: clsA or clsC

1341. isopentadecanoyl-cardiolipin synthase
   2 cpd15725 <=> C00116 + cpd15797  (cytoplasm)
   Genes: clsA or clsC

1342. anteisopentadecanoyl-cardiolipin synthase
   2 cpd15726 <=> C00116 + cpd15798  (cytoplasm)
   Genes: clsA or clsC

1343. isohexadecanoyl-cardiolipin synthase
   2 cpd15727 <=> C00116 + cpd15799  (cytoplasm)
   Genes: clsA or clsC

1344. nucleoside-triphosphatase (dITP), EC 3.6.1.15
   C00001 + C01345 => C00009 + C00080 + C01344  (cytoplasm)
   Genes: rdgB

1345. nucleoside-triphosphatase (XTP), EC 3.6.1.-, 3.6.1.15
   C00001 + C00700 => C00009 + C00080 + C01337  (cytoplasm)
   Genes: rdgB

1346. phosphatidylglycerol phosphate phosphatase (n-C14:0), EC 3.1.3.27
   C00001 + cpd15543 => C00009 + C00080 + cpd15536  (cytoplasm)

1347. phosphatidylglycerol phosphate phosphatase (n-C16:0), EC 3.1.3.27
   C00001 + cpd15545 => C00009 + C00080 + cpd15538  (cytoplasm)

1348. phosphatidylglycerol phosphate phosphatase (n-C18:0), EC 3.1.3.27
   C00001 + cpd15547 => C00009 + C00080 + cpd15540  (cytoplasm)

1349. UDP-N-acetyl-D-galactosamine pyrophosphohydrolase (periplasm), EC 3.6.1.45
   C00001 + C00203 => C00105 + cpd15390  (cytoplasm)
   Genes: yunD

1350. UDP-N-acetyl-D-glucosamine pyrophosphohydrolase (periplasm), EC 3.6.1.45
   C00001 + C00043 => C00105 + C04501  (cytoplasm)
   Genes: yunD

1351. UDPgalactose pyrophosphohydrolase, EC 3.6.1.45
   C00001 + C00052 => C00105 + C00446  (cytoplasm)
   Genes: yunD

1352. UDP-D-glucuronate pyrophosphohydrolase (periplasm), EC 3.6.1.45
   C00001 + C00167 => C00105 + C05385  (cytoplasm)
   Genes: yunD

1353. Salicin 6-phosphate glucohydrolase
   C00001 + C06188 => C00668 + C02323  (cytoplasm)
   Genes: bglA

1354. rxn10072
   cpd15471 [extracellular] + C00001 [cytoplasm] + C00002 [cytoplasm] => C00009 [cytoplasm] + C00080 [cytoplasm] + C00008 [cytoplasm] + cpd15471 [cytoplasm]
   Genes: opuAA and opuAB and opuAC

1355. proline betaine transport in via ABC system
   C10172 [extracellular] + C00001 [cytoplasm] + C00002 [cytoplasm] => C00009 [cytoplasm] + C00080 [cytoplasm] + C00008 [cytoplasm] + C10172 [cytoplasm]
   Genes: opuAA and opuAB and opuAC

1356. isoheptadecanoyl-Phosphatidylglycerophosphate phosphohydrolase, EC 3.1.3.27
   C00001 + cpd15716 => C00009 + C00080 + cpd15722  (cytoplasm)

1357. anteisoheptadecanoyl-Phosphatidylglycerophosphate phosphohydrolase, EC 3.1.3.27
   C00001 + cpd15717 => C00009 + C00080 + cpd15723  (cytoplasm)

1358. isotetradecanoyl-Phosphatidylglycerophosphate phosphohydrolase, EC 3.1.3.27
   C00001 + cpd15718 => C00009 + C00080 + cpd15724  (cytoplasm)

1359. isopentadecanoyl-Phosphatidylglycerophosphate phosphohydrolase, EC 3.1.3.27
   C00001 + cpd15719 => C00009 + C00080 + cpd15725  (cytoplasm)

1360. anteisopentadecanoyl-Phosphatidylglycerophosphate phosphohydrolase, EC 3.1.3.27
   C00001 + cpd15720 => C00009 + C00080 + cpd15726  (cytoplasm)

1361. isohexadecanoyl-Phosphatidylglycerophosphate phosphohydrolase, EC 3.1.3.27
   C00001 + cpd15721 => C00009 + C00080 + cpd15727  (cytoplasm)

1362. Mercury (Hg+2) ABC transporter
   C00001 [cytoplasm] + C00002 [cytoplasm] + C00703 [cytoplasm] => C00703 [extracellular] + C00009 [cytoplasm] + C00080 [cytoplasm] + C00008 [cytoplasm]
   Genes: cadA or pfeT

1363. Lead (Pb+2) ABC transporter
   C00001 [cytoplasm] + C00002 [cytoplasm] + C06696 [cytoplasm] => C06696 [extracellular] + C00009 [cytoplasm] + C00080 [cytoplasm] + C00008 [cytoplasm]
   Genes: cadA or pfeT

1364. glycine transport via ABC system, EC 3.6.3.21
   C00037 [extracellular] + C00001 [cytoplasm] + C00002 [cytoplasm] => C00009 [cytoplasm] + C00080 [cytoplasm] + C00008 [cytoplasm] + C00037 [cytoplasm]
   Genes: opuAA and opuAB and opuAC

1365. (2R)-O-phospho-3-sulfolactate sulfo-lyase
   C11536 <=> C00074 + C11481  (cytoplasm)
   Genes: slpS

1366. trehalose transport via PEP:Pyr PTS
   C01083 [extracellular] + C00074 [cytoplasm] => C00022 [cytoplasm] + C00689 [cytoplasm]
   Genes: ptsH and ptsI and treP

1367. Glucose-phosphotransferase (PTS) system
   C00267 [extracellular] + C00074 [cytoplasm] => C00022 [cytoplasm] + C00668 [cytoplasm]
   Genes: (ptsG and ptsH and ptsI) or (malP and ptsH and ptsI) or (murP and ptsH and ptsI) or (ptsJ and ptsH and ptsI) or (ypqE and ptsH and ptsI)

1368. N-Acetyl-D-glucosamine transport via PEP:Pyr PTS
   C00140 [extracellular] + C00074 [cytoplasm] => C00022 [cytoplasm] + C00357 [cytoplasm]
   Genes: ptsH and ptsI and nagP

1369. arbutin transport via PEP:Pyr PTS
   C06186 [extracellular] + C00074 [cytoplasm] => C00022 [cytoplasm] + C06187 [cytoplasm]
   Genes: ptsH and ptsI and bglP

1370. cellobiose transport via PEP:Pyr PTS
   C00185 [extracellular] + C00074 [cytoplasm] => C00022 [cytoplasm] + C04534 [cytoplasm]
   Genes: (ywbA and licA and licB) or (licA and licC and licB) or (gmuB and gmuA and gmuC)

1371. D-fructose transport via PEP:Pyr PTS
   C00095 [extracellular] + C00074 [cytoplasm] => C00022 [cytoplasm] + C01094 [cytoplasm]
   Genes: (ptsH and fruA and levG) or (ptsH and levG and levF and levE and levD)

1372. ATP:D-fructose-1-phosphate 6-phosphotransferase
   C00002 + C01094 => C00008 + C05378  (cytoplasm)
   Genes: fruK

1373. Galactitol transport via PEP:Pyr PTS
   C01697 [extracellular] + C00074 [cytoplasm] => C00022 [cytoplasm] + C06311 [cytoplasm]

1374. D-glucosamine transport via PEP:Pyr PTS
   C00329 [extracellular] + C00074 [cytoplasm] => C00022 [cytoplasm] + C00352 [cytoplasm]
   Genes: ptsH and ptsI and gamP

1375. D-Glucosamine 1-phosphate 1,6-phosphomutase
   C06156 <=> C00352  (cytoplasm)
   Genes: glmM

1376. D-glucosamine 6-phosphate reversible uniport
   C00352 [extracellular] <=> C00352 [cytoplasm]

1377. maltose transport via PEP:Pyr PTS
   C00208 [extracellular] + C00074 [cytoplasm] => C00022 [cytoplasm] + C02995 [cytoplasm]
   Genes: ptsH and ptsI and malP

1378. D-mannose transport via PEP:Pyr PTS
   C00159 [extracellular] + C00074 [cytoplasm] => C00022 [cytoplasm] + C00275 [cytoplasm]
   Genes: manP and ptsH and ptsI

1379. mannitol transport via PEP:Pyr PTS
   C00392 [extracellular] + C00074 [cytoplasm] => C00022 [cytoplasm] + C00644 [cytoplasm]
   Genes: ptsH and ptsI and mtlA

1380. salicin transport via PEP:Pyr PTS
   C01451 [extracellular] + C00074 [cytoplasm] => C00022 [cytoplasm] + C06188 [cytoplasm]
   Genes: ptsH and ptsI and bglP

1381. sucrose transport via PEP:Pyr PTS
   C00089 [extracellular] + C00074 [cytoplasm] => C00022 [cytoplasm] + C16688 [cytoplasm]
   Genes: ptsH and ptsI and sacP

1382. APSPTi
   C00224 + C00342 => C00020 + C11481 + C00343  (cytoplasm)
   Genes: cysH or yitB

1383. nitrite transport out via proton antiport
   C00080 [extracellular] + C00088 [cytoplasm] => C00088 [extracellular] + C00080 [cytoplasm]
   Genes: narK

1384. ornithine transport in via proton symport
   C00077 [extracellular] + C00080 [extracellular] => C00080 [cytoplasm] + C00077 [cytoplasm]
   Genes: lysP

1385. D-Mannosamine transport in via proton symport
   C00080 [extracellular] + C03570 [extracellular] => C00080 [cytoplasm] + C03570 [cytoplasm]

1386. Thiamine transport in via proton symport
   C00080 [extracellular] + C00378 [extracellular] => C00080 [cytoplasm] + C00378 [cytoplasm]
   Genes: pucI or pbuG or pbuO

1387. ATP:thiamin-phosphate phosphotransferase
   C00002 + C01081 => C00068 + C00008  (cytoplasm)
   Genes: thiL

1388. Potassium uptake, EC 1.A.1.-.-
   C00238 [extracellular] <=> C00238 [cytoplasm]
   Genes: mscT or mscC

1389. D-glucarate hydro-lyase
   C00818 => C00001 + C03921  (cytoplasm)
   Genes: gudD

1390. rxn04454
   C00885 => C00022 + C00805  (cytoplasm)
   Genes: splB

1391. trans,trans-Farnesyl-diphosphate:isopentenyl-diphosphate
   C00129 + C00448 => C00013 + C00353  (cytoplasm)
   Genes: hepT and hepS

1392. Geranylgeranyl-diphosphate:geranylgeranyl-diphosphate
   2 C00353 => C00013 + C03427  (cytoplasm)
   Genes: farP

1393. prephytoene diphosphate:geranylgeranyl-diphosphate
   C03427 => C00013 + C05421  (cytoplasm)
   Genes: farP

1394. prephytoene diphosphate:geranylgeranyl-diphosphate
   C03427 => C00013 + C05413  (cytoplasm)
   Genes: farP

1395. GGTT
   C00129 + C00353 => C00013 + C04217  (cytoplasm)
   Genes: hepT and hepS

1396. PPTT
   C00129 + C04217 => C00013 + C01230  (cytoplasm)
   Genes: hepT and hepS

1397. trans-hexaprenyltranstransferase
   C00129 + C01230 => C00013 + C04216  (cytoplasm)
   Genes: hepT and hepS

1398. ATP:L-arginine N-phosphotransferase
   C00002 + C00062 => C00080 + C00008 + C05945  (cytoplasm)

1399. L-Arginine:tRNA(Arg) ligase (AMP-forming)
   C00002 + C00062 + C01636 => C00013 + C00020 + C02163  (cytoplasm)
   Genes: argS

1400. (S)-4-Amino-5-oxopentanoate 4,5-aminomutase
   C00430 <=> C03741  (cytoplasm)
   Genes: hemL or gsaB

1401. (R)-2,3-Dihydroxy-3-methylbutanoate hydro-lyase
   C04039 => C00001 + C00141  (cytoplasm)
   Genes: ilvD

1402. Acetyl-CoA:carbon-dioxide ligase (ADP-forming)
   C00024 + C04419 <=> C00083 + C06250  (cytoplasm)
   Genes: accD and accA

1403. biotin-carboxyl-carrier-protein:carbon-dioxide ligase (ADP-forming)
   C00002 + C00288 + C06250 => C00009 + C00080 + C00008 + C04419  (cytoplasm)
   Genes: accB and accC and birA

1404. Acetyl-CoA:D-glucosamine-1-phosphate N-acetyltransferase
   C00024 + C06156 => C00080 + C00010 + C04501  (cytoplasm)
   Genes: glmU

1405. Acetyl-CoA:N-hydroxyarylamine O-acetyltransferase
   C00024 + C02720 => C00010 + C16684  (cytoplasm)
   Genes: yvcN

1406. acetyl-CoA:demethylphosphinothricin N-acetyltransferase
   C00024 + C17962 => C00010 + C17949  (cytoplasm)
   Genes: ywnH

1407. Spermidine acetyltransferase, EC 2.3.1.57
   C00024 + C00315 => C00080 + C00010 + C00612  (cytoplasm)
   Genes: bltD

1408. Spermidine acetyltransferase (spermine), EC 2.3.1.57
   2 C00024 + C00750 => 2 C00080 + 2 C00010 + C03413  (cytoplasm)
   Genes: bltD

1409. T00251
   C00810 [extracellular] <=> C00810 [cytoplasm]

1410. T00252
   C01769 [extracellular] <=> C01769 [cytoplasm]

1411. h2s transport (diffusion)
   C00283 [extracellular] <=> C00283 [cytoplasm]

1412. Sucrose glucosylmutase
   C00089 <=> C01742  (cytoplasm)

1413. T00249
   C06892 [extracellular] <=> C06892 [cytoplasm]

1414. L-Glutamate-5-semialdehyde:NADP+ 5-oxidoreductase (phosphorylationg)
   C00005 + C03287 => C00009 + C00006 + C01165  (cytoplasm)
   Genes: proA

1415. (S)-2-Aceto-2-hydroxybutanoate:NADP+ oxidoreductase (isomerizing)
   C06006 <=> C14463  (cytoplasm)
   Genes: ilvC

1416. L-Serine:tRNA(Ser) ligase (AMP-forming)
   C00002 + C00065 + C01650 => C00013 + C00020 + C02553  (cytoplasm)
   Genes: serS

1417. rxn11747
   C00002 + C00065 + C16636 => C00013 + C00020 + C06481  (cytoplasm)
   Genes: serS

1418. Phosphatidylserine syntase (n-C14:0), EC 2.7.8.8
   C00065 + cpd15423 => C00080 + C00055 + cpd15553  (cytoplasm)
   Genes: pssA

1419. ATP:(d)GMP phosphotransferase
   C00002 + C00362 => C00008 + C00361  (cytoplasm)
   Genes: gmk

1420. D-erythro-1-(Imidazol-4-yl)glycerol 3-phosphate hydro-lyase
   C04666 => C00001 + C01267  (cytoplasm)
   Genes: hisB

1421. Orotidine-5'-phosphate:pyrophosphate phosphoribosyltransferase
   C00119 + C00295 => C00013 + C01103  (cytoplasm)
   Genes: pyrE

1422. T00248
   C00246 [extracellular] <=> C00246 [cytoplasm]

1423. Urea transport via facilitate diffusion
   C00086 [extracellular] <=> C00086 [cytoplasm]

1424. dTDPglucose 4,6-hydro-lyase
   C00842 => C00001 + C11907  (cytoplasm)
   Genes: spsJ

1425. dTDP-4-dehydro-6-deoxy-D-glucose 3,5-epimerase
   C11907 <=> C00688  (cytoplasm)
   Genes: spsL

1426. L-Isoleucine:tRNA(Ile) ligase (AMP-forming)
   C00002 + C00407 + C01644 => C00013 + C00020 + C03127  (cytoplasm)
   Genes: ileS

1427. L-Leucine:tRNA(Leu) ligase (AMP-forming)
   C00002 + C00123 + C01645 => C00013 + C00020 + C02047  (cytoplasm)
   Genes: leuS

1428. Selenomethionine:tRNAMet ligase (AMP-forming)
   C00002 + C01647 + C05335 => C00013 + C00020 + C05336  (cytoplasm)
   Genes: metS

1429. L-Tryptophan -tRNA(Trp) ligase (AMP-forming)
   C00002 + C00078 + C01652 => C00013 + C00020 + C03512  (cytoplasm)
   Genes: trpS

1430. L-Tyrosine:tRNA(Tyr) ligase (AMP-forming)
   C00002 + C00082 + C00787 => C00013 + C00020 + C02839  (cytoplasm)
   Genes: tyrS or tyrZ

1431. L-Valine:tRNAVal ligase (AMP-forming)
   C00002 + C00183 + C01653 => C00013 + C00020 + C02554  (cytoplasm)
   Genes: valS

1432. UDPglucose 4-epimerase
   C00029 <=> C00052  (cytoplasm)
   Genes: galE

1433. UDP-N-acetyl-D-glucosamine 4-epimerase
   C00043 <=> C00203  (cytoplasm)
   Genes: galE or ytcB

1434. UDP-N-acetyl-D-glucosamine 2-epimerase
   C00043 <=> C01170  (cytoplasm)
   Genes: mnaA

1435. UDPglucose 4,6-hydro-lyase
   C00029 => C00001 + C04089  (cytoplasm)
   Genes: spsMn

1436. ATP:nicotinamide-nucleotide adenylyltransferase
   C00002 + C00455 => C00013 + C00003  (cytoplasm)
   Genes: nadD

1437. Glycogen transport in
   C00182 [extracellular] <=> C00182 [cytoplasm]

1438. 1,4-alpha-glucan branching enzyme, EC 2.4.1.18
   C00718 <=> C00182  (cytoplasm)
   Genes: glgB

1439. Succinyl-CoA:L-homoserine O-succinyltransferase
   C00091 + C00263 => C00010 + C01118  (cytoplasm)
   Genes: metAA

1440. Superoxide:superoxide oxidoreductase
   2 C00704 => C00027 + C00007  (cytoplasm)
   Genes: sodF or sodC or sodA

1441. (S)-Dihydroorotate:oxygen oxidoreductase
   C00007 + C00337 => C00027 + C00295  (cytoplasm)
   Genes: pyrK and pyrD

1442. 2-Methylpropanoyl-CoA:oxygen 2,3-oxidoreductase, EC 1.3.99.2
   C00007 + 2 C00630 => 2 C00001 + 2 C03460  (cytoplasm)
   Genes: mmgC

1443. (S)-2-methylbutanoyl-CoA:oxygen 2,3-oxidoreductase, EC 1.3.99.2
   C00007 + 2 C15980 => 2 C00001 + 2 C03345  (cytoplasm)
   Genes: mmgC

1444. O2 transport via diffusion
   C00007 [extracellular] <=> C00007 [cytoplasm]

1445. D-Altronate hydro-lyase
   C00817 => C00001 + C00204  (cytoplasm)
   Genes: uxaA

1446. 2-Aminoadipate 6-semialdehyde
   C04076 => C00001 + C00080 + C00450  (cytoplasm)

1447. 6-Amino-2-oxohexanoate cyclation
   C03239 => C00001 + C00080 + C04092  (cytoplasm)

1448. rxn03012
   C03871 => C00001 + C00080 + C03972  (cytoplasm)

1449. 5-Dehydro-4-deoxy-D-glucuronate ketol-isomerase
   C04053 <=> C04349  (cytoplasm)
   Genes: kduI

1450. (R)-2,3-Dihydroxy-3-methylpentanoate hydro-lyase
   C06007 => C00001 + C00671  (cytoplasm)
   Genes: ilvD

1451. 2-Hydroxy-5-methyl-cis,cis-muconate 2-Oxo-5-methyl-cis-muconate
   C07478 <=> C07479  (cytoplasm)
   Genes: hmtB

1452. D-mannonate hydro-lyase
   C00514 => C00001 + C00204  (cytoplasm)
   Genes: uxuA

1453. 2-succinyl-6-hydroxy-2,4-cyclohexadiene-1-carboxylate synthase
   C16519 => C00022 + C05817  (cytoplasm)
   Genes: menH

1454. FE3t4
   C14819 [extracellular] => C14819 [cytoplasm]
   Genes: efeB and efeM

1455. L-arabinitol transport via passive diffusion
   C00532 [extracellular] <=> C00532 [cytoplasm]

1456. antimonite  transporter via uniport, EC 2.A.59.-.-
   cpd11598 [cytoplasm] <=> cpd11598 [extracellular]

1457. D-arabinose reversible transport
   C00216 [extracellular] <=> C00216 [cytoplasm]

1458. D-Arabinose ketol-isomerase
   C00216 <=> C00309  (cytoplasm)

1459. ATP:D-ribulose 5-phosphotransferase
   C00002 + C00309 => C00008 + C00199  (cytoplasm)
   Genes: araB

1460. Arsenate transporter
   cpd01048 [cytoplasm] => cpd01048 [extracellular]
   Genes: arsB or ywrK or arsF

1461. magnesium transport in/out via permease (no H+), EC 1.A.35.-.-
   C00305 [extracellular] => C00305 [cytoplasm]
   Genes: mgtE or yqxL or yfjQ

1462. L-sorbose reversible transport
   C00247 [extracellular] <=> C00247 [cytoplasm]

1463. L-alanyl-gamma-glutamate epimerase, EC 5.1.1.-, 5.1.1.20
   cpd15385 <=> cpd15388  (cytoplasm)
   Genes: aeeB

1464. L-sorbitol transport via passive diffusion
   C01722 [extracellular] <=> C01722 [cytoplasm]
   Genes: gutP

1465. dihydroxy-acid dehydratase (2,3-dihydroxy-3-methylpentanoate), EC 4.2.1.9
   C06007 => C00001 + C06008  (cytoplasm)
   Genes: ilvD

1466. cobalt transport in/out via permease (no H+)
   C00175 [extracellular] => C00175 [cytoplasm]
   Genes: yfjQ or yqxL

1467. Phenethylamine transport in via proton symport
   C05332 [extracellular] <=> C05332 [cytoplasm]

1468. Generic lipid content reaction
   cpd16488 => 5.78e-05 cpd15536 + 5.33e-05 cpd15538 + 4.95e-05 cpd15540 + 6.06e-05 cpd15529 + 5.57e-05 cpd15531 + 5.15e-05 cpd15533 + 5.35e-05 cpd15696 + 5.33e-05 cpd15727 + 2.85e-05 cpd15799 + 5.35e-05 cpd15695 + 6.06e-05 cpd15697 + 5.8e-05 cpd15698 + 5.8e-05 cpd15699 + 5.57e-05 cpd15700 + 5.14e-05 cpd15722 + 5.14e-05 cpd15723 + 5.78e-05 cpd15724 + 5.55e-05 cpd15725 + 5.55e-05 cpd15726 + 2.85e-05 cpd15791 + 3.11e-05 cpd15792 + 2.63e-05 cpd15793 + 2.74e-05 cpd15794 + 2.74e-05 cpd15795 + 2.97e-05 cpd15797 + 2.97e-05 cpd15798  (cytoplasm)

1469. T00245
   C00898 [extracellular] <=> C00898 [cytoplasm]

1470. T00247
   C01613 [extracellular] <=> C01613 [cytoplasm]

1471. T00250
   cpd16500 [extracellular] <=> cpd16500 [cytoplasm]

1472. T00253
   C19891 [extracellular] <=> C19891 [cytoplasm]

1473. T00254
   C06153 [extracellular] <=> C06153 [cytoplasm]

1474. UDPglucuronate 5'-epimerase
   C00167 <=> C02330  (cytoplasm)
   Genes: ytcB

1475. ATP:thymidine 5'-phosphotransferase
   C00002 + C00214 => C00008 + C00364  (cytoplasm)
   Genes: tdk

1476. ATP:D-glucose 6-phosphotransferase
   C00002 + C00221 => C00008 + C01172  (cytoplasm)
   Genes: glcK

1477. ATP:CMP phosphotransferase
   C00002 + C00239 => C00008 + C00705  (cytoplasm)
   Genes: cmk

1478. ATP:L-homoserine O-phosphotransferase
   C00002 + C00263 => C00008 + C01102  (cytoplasm)
   Genes: thrB

1479. ATP:Sedoheptulose 7-phosphate 1-phosphotransferase
   C00002 + C05382 => C00008 + C00447  (cytoplasm)
   Genes: pfkA

1480. Propanoyl-CoA:carbon-dioxide ligase (ADP-forming)
   C00002 + C00288 + C00100 => C00009 + C00080 + C00008 + C00683  (cytoplasm)
   Genes: yqjD

1481. ATP:L-rhamnulose 1-phosphotransferase
   C00002 + C00312 => C00008 + C06441  (cytoplasm)
   Genes: rhaB

1482. 5-Formyltetrahydrofolate cyclo-ligase (ADP-forming)
   C00002 + C03479 => C00009 + C00008 + C00445  (cytoplasm)
   Genes: folN

1483. ATP:shikimate 3-phosphotransferase
   C00002 + C00493 => C00008 + C03175  (cytoplasm)
   Genes: aroK

1484. L-Rhamnose ketol-isomerase
   C00507 <=> C00861  (cytoplasm)
   Genes: rhaA

1485. ATP:L-rhamnulose 1-phosphotransferase
   C00002 + C00861 => C00008 + C01131  (cytoplasm)
   Genes: rhaB

1486. ATP:4-amino-2-methyl-5-phosphomethylpyrimidine phosphotransferase
   C00002 + C04556 => C00008 + C04752  (cytoplasm)
   Genes: thiD or pdxK

1487. di-trans,poly-cis-Decaprenyl-diphosphate:isopentenyl-diphosphate
   7 C00129 + C11356 => 7 C00013 + C04574  (cytoplasm)
   Genes: uppS

Boundary reactions, extracellular, both ways: C00001; C00009; C00011; C00014; C00059; C00076; C00080; C00238; C00251; C00305; C01330; C14819.

Boundary reactions, extracellular, enters the system: C00007.

Boundary reactions, extracellular, leaves the system: C00013; C00020; C00022; C00025; C00026; C00032; C00033; C00034; C00037; C00038; C00041; C00042; C00047; C00048; C00049; C00055; C00058; C00062; C00064; C00065; C00070; C00073; C00074; C00077; C00078; C00082; C00086; C00088; C00089; C00093; C00095; C00097; C00099; C00103; C00105; C00106; C00114; C00116; C00120; C00121; C00122; C00123; C00124; C00133; C00135; C00137; C00140; C00144; C00147; C00148; C00149; C00152; C00158; C00159; C00160; C00163; C00164; C00169; C00175; C00181; C00182; C00183; C00184; C00185; C00186; C00188; C00189; C00191; C00197; C00204; C00208; C00212; C00214; C00216; C00217; C00242; C00243; C00244; C00245; C00247; C00253; C00255; C00257; C00259; C00262; C00267; C00270; C00275; C00283; C00291; C00294; C00299; C00327; C00329; C00333; C00334; C00345; C00346; C00352; C00364; C00366; C00378; C00380; C00385; C00387; C00392; C00407; C00469; C00475; C00487; C00491; C00492; C00497; C00504; C00506; C00507; C00530; C00532; C00536; C00541; C00552; C00559; C00588; C00601; C00631; C00636; C00645; C00668; C00703; C00719; C00721; C00725; C00740; C00794; C00818; C00855; C00864; C00879; C00881; C00919; C00946; C00988; C01005; C01019; C01040; C01081; C01083; C01181; C01367; C01368.

Boundary reactions, extracellular, leaves the system: C01413; C01419; C01451; C01487; C01610; C01697; C01722; C01742; C01762; C01801; C01835; C01879; C02086; C02323; C02350; C02353; C02354; C02355; C02466; C02532; C03031; C03044; C03089; C03104; C03570; C03619; C05123; C05332; C05345; C05402; C05776; C05822; C05945; C06186; C06193; C06228; C06231; C06232; C06369; C06468; C06696; C06697; C07597; C08240; C08275; C08325; C10172; C11145; C11458; C11459; C11546; C12147; C14179; C14818; cpd01048; cpd11575; cpd11577; cpd11578; cpd11579; cpd11580; cpd11581; cpd11582; cpd11583; cpd11584; cpd11585; cpd11586; cpd11587; cpd11588; cpd11589; cpd11590; cpd11591; cpd11592; cpd11593; cpd11595; cpd11596; cpd11597; cpd11598; cpd11599; cpd15471; cpd15585; C00079; C00898; C00134; C01613; C00246; C06892; cpd16500; C00810; C01769; C19891; C06153.

Boundary reactions, cytoplasm, enters the system: C00132.